AGORA2 Enterococcus faecium EnGen0308: Glycolysis/gluconeogenesis
Organism: Enterococcus faecium EnGen0308
31 reactions and 62 genes.

1. 6-phospho-beta-glucosidase, EC 3.2.1.86
   H2O + Salicin 6-phosphate → 2-(Hydroxymethyl)phenol + D-Glucose 6-phosphate  (cytosol)
   Genes: WP_002306082.1 or WP_002336800.1 or UK5_RS05940 or UK5_RS11635 or UK5_RS10540 or WP_010721211.1 or WP_002313403.1 or UK5_RS10535
   MetaNetX MNXR68225

2. alpha-D-Glucose 6-phosphate ketol-isomerase, EC 5.3.1.9
   D-Glucose 6-phosphate ⇌ beta-D-glucose 6-phosphate  (cytosol)
   Genes: UK5_RS09905 or E6A31_RS08105 [WP_002288574.1]
   MetaNetX MNXR69084

3. beta-D-Glucose 6-phosphate ketol-isomerase, EC 5.3.1.9
   beta-D-glucose 6-phosphate ⇌ D-Fructose 6-phosphate  (cytosol)
   Genes: E6A31_RS08105 [WP_002288574.1] or UK5_RS09905
   MetaNetX MNXR82946

4. Phosphofructokinase, EC 2.7.1.11
   ATP + D-Fructose 6-phosphate → ADP + D-Fructose 1,6-bisphosphate + H+  (cytosol)
   Genes: 1158642.3.289_22.peg
   MetaNetX MNXR102507

5. Fructose-Bisphosphate Aldolase, EC 4.1.2.13
   D-Fructose 1,6-bisphosphate ⇌ Dihydroxyacetone phosphate + Glyceraldehyde 3-phosphate  (cytosol)
   Genes: 1158642.3.1997_5.peg or 1158642.3.2056_5.peg or 1158642.3.65_5.peg
   Rhea 14732; KEGG R01068; MetaNetX MNXR99459

6. Triose-Phosphate Isomerase, EC 5.3.1.1
   Dihydroxyacetone phosphate ⇌ Glyceraldehyde 3-phosphate  (cytosol)
   Genes: 1158642.3.1599_45.peg or 1158642.3.2055_45.peg
   KEGG R01015; MetaNetX MNXR104918

7. Glyceraldehyde-3-Phosphate Dehydrogenase, EC 1.2.1.12, 1.2.1.59
   Glyceraldehyde 3-phosphate + NAD+ + phosphate ⇌ 3-Phospho-D-glyceroyl phosphate + H+ + NADH  (cytosol)
   Genes: 1158642.3.1601_11.peg or 1158642.3.903_11.peg
   Rhea 10303; KEGG R01061; MetaNetX MNXR100040

8. Diphosphoglyceromutase, EC 5.4.2.4
   3-Phospho-D-glyceroyl phosphate ⇌ 2,3-bisphosphonato-D-glycerate(5-) + H+  (cytosol)
   Genes: UK5_RS12080 or WP_002286827.1
   MetaNetX MNXR97765

9. Phosphoglycerate Kinase, EC 2.7.2.3
   3-Phospho-D-glycerate + ATP ⇌ 3-Phospho-D-glyceroyl phosphate + ADP  (cytosol)
   Genes: 1158642.3.1600_30.peg
   Rhea 14804; KEGG R01512; MetaNetX MNXR102538

10. Fructose-Bisphosphatase, EC 3.1.3.11
   D-Fructose 1,6-bisphosphate + H2O → D-Fructose 6-phosphate + phosphate  (cytosol)
   Genes: 1158642.3.1629_9.peg
   MetaNetX MNXR99465

11. Glucose-6-Phosphate Isomerase, EC 5.3.1.9
   D-Glucose 6-phosphate ⇌ D-Fructose 6-phosphate  (cytosol)
   Genes: 1158642.3.1396_27.peg
   MetaNetX MNXR102535

12. phosphoglucomutase, EC 5.4.2.2
   beta D-Glucose 1-phosphate ⇌ beta-D-glucose 6-phosphate  (cytosol)
   Genes: (UK5_RS14555 or UK5_RS03260 or UK5_RS12550 or WP_002307916.1 or UK5_RS11560 or WP_002328247.1) or (UK5_RS12550 or UK5_RS03260 or UK5_RS14555 or WP_002328247.1 or UK5_RS11560 or WP_002307916.1)
   MetaNetX MNXR6562

13. Phosphoglucomutase, EC 5.4.2.2, 5.4.2.5, 5.4.2.8
   D-Glucose 1-phosphate ⇌ D-Glucose 6-phosphate  (cytosol)
   Genes: UK5_RS10525 or (UK5_RS03260 or UK5_RS14555 or UK5_RS12550 or UK5_RS11560 or WP_002307916.1 or WP_002328247.1)
   KEGG R08639; MetaNetX MNXR102548

14. Salicin 6 phosphate glucohydrolase, EC 3.2.1.86
   H2O + Salicin 6-phosphate → 2-(Hydroxymethyl)phenol + beta-D-glucose 6-phosphate  (cytosol)
   Genes: (UK5_RS05940 or WP_002336800.1 or WP_002306082.1 or WP_002313403.1 or WP_010721211.1 or UK5_RS10535 or UK5_RS11635 or UK5_RS10540) or (WP_002306082.1 or UK5_RS05940 or WP_002336800.1 or UK5_RS11635 or UK5_RS10540 or WP_002313403.1 or UK5_RS10535 or WP_010721211.1)
   MetaNetX MNXR54928

15. Arbutin 6-phosphate glucohydrolase, EC 3.2.1.86
   Arbutin 6-phosphate + H2O → D-Glucose 6-phosphate + Hydroquinone  (cytosol)
   Genes: UK5_RS11635 or UK5_RS10540 or WP_002313403.1 or UK5_RS10535 or WP_010721211.1 or WP_002306082.1 or WP_002336800.1 or UK5_RS05940
   MetaNetX MNXR80352

16. Arbutin 6-phosphate glucohydrolase, EC 3.2.1.86
   Arbutin 6-phosphate + H2O → beta-D-glucose 6-phosphate + Hydroquinone  (cytosol)
   Genes: (WP_002306082.1 or WP_002336800.1 or UK5_RS05940 or UK5_RS11635 or UK5_RS10540 or WP_002313403.1 or UK5_RS10535 or WP_010721211.1) or (WP_010721211.1 or WP_002313403.1 or UK5_RS10535 or UK5_RS10540 or UK5_RS11635 or WP_002336800.1 or UK5_RS05940 or WP_002306082.1)
   MetaNetX MNXR79708

17. Acetyl Coenzyme A Synthetase, EC 6.2.1.1
   Acetate + ATP + CoA → Acetyl-CoA + AMP + Diphosphate  (cytosol)
   Rhea 23179; KEGG R00235; MetaNetX MNXR95413

18. pyruvate dehydrogenase (dihydrolipoamide) reversible, EC 2.3.1.12
   S-Acetyldihydrolipoamide + CoA ⇌ Acetyl-CoA + dihydrolipoamide  (cytosol)
   Genes: UK5_RS07285
   MetaNetX MNXR55828

19. pyruvate dehydrogenase (dihydrolipoamide dehydrogenase), EC 1.8.1.4
   dihydrolipoamide + NAD+ → H+ + lipoamide + NADH  (cytosol)
   Genes: E6A31_RS02345 [WP_002286745.1] or UK5_RS07290 or UK5_RS12065
   MetaNetX MNXR55548

20. alpha-D-Hexose 1-phosphate 1,6-phosphomutase
   alpha-D-Hexose 1-phosphate ⇌ alpha-D-Hexose 6-phosphate  (cytosol)
   Genes: UK5_RS14555 or UK5_RS03260 or UK5_RS12550 or WP_002307916.1 or UK5_RS11560 or WP_002328247.1

21. alcohol dehydrogenase (ethanol), EC 1.1.1.1, 1.1.1.71
   Ethanol + NAD+ ⇌ Acetaldehyde + H+ + NADH  (cytosol)
   Genes: (E6A31_RS00955 [WP_002294206.1] or UK5_RS13360 or WP_002319497.1) or (E6A31_RS00955 [WP_002294206.1] or WP_002319497.1 or UK5_RS13360)
   Rhea 25293; KEGG R00754; MetaNetX MNXR95725

22. 6-phospho-beta-glucosidase, EC 3.2.1.86
   6-Phospho-beta-D-glucosyl-(1,4)-D-glucose + H2O → D-Glucose 6-phosphate + D-glucose  (cytosol)
   Genes: (WP_002313403.1 or WP_010721211.1 or UK5_RS10535 or UK5_RS11635 or UK5_RS10540 or WP_002336800.1 or UK5_RS05940 or WP_002306082.1) or (UK5_RS05940 or WP_002336800.1 or WP_002306082.1 or WP_002313403.1 or UK5_RS10535 or WP_010721211.1 or UK5_RS10540 or UK5_RS11635)
   MetaNetX MNXR93692

23. aldose 1-epimerase (glucose), reversible, EC 5.1.3.3
   beta D-glucose ⇌ D-glucose  (cytosol)
   Genes: UK5_RS12395 or E6A31_RS05295 [WP_002296994.1] or UK5_RS12170 or UK5_RS12555
   MetaNetX MNXR93728

24. Hexokinase (D-Glucose:ATP), EC 2.7.1.1, 2.7.1.2
   ATP + D-glucose → ADP + D-Glucose 6-phosphate + H+  (cytosol)
   Genes: WP_002288462.1 or UK5_RS09560
   Rhea 17828; KEGG R00299; MetaNetX MNXR100612

25. Enolase, EC 4.2.1.11
   D-Glycerate 2-phosphate ⇌ H2O + Phosphoenolpyruvate  (cytosol)
   Genes: 1158642.3.1598_3.peg
   Rhea 10167; KEGG R00658; MetaNetX MNXR97932

26. Pyruvate Kinase, EC 2.7.1.40
   ADP + H+ + Phosphoenolpyruvate → ATP + Pyruvate  (cytosol)
   Genes: 1158642.3.290_36.peg
   Rhea 18160; KEGG R00200; MetaNetX MNXR103371

27. L-Lactate Dehydrogenase, EC 1.1.1.27
   L-lactate + NAD+ ⇌ H+ + NADH + Pyruvate  (cytosol)
   Genes: (UK5_RS15030 or E6A31_RS12500 [WP_002287399.1] or UK5_RS08010 or E6A31_RS06465 [WP_002289717.1]) or (UK5_RS08010 or E6A31_RS12500 [WP_002287399.1] or UK5_RS15030 or E6A31_RS06465 [WP_002289717.1])
   Rhea 23447; KEGG R00703; MetaNetX MNXR101040

28. fructose-1-phosphate kinase, EC 2.7.1.56
   ATP + D-Fructose 1-phosphate → ADP + D-Fructose 1,6-bisphosphate + H+  (cytosol)
   Genes: (unknown gene and (pfkB [WP_002288484.1] or UK5_RS09130)) or (E6A31_RS02120 [WP_002286858.1] or UK5_RS12175)
   MetaNetX MNXR2301

29. ATPD-glucose 6-phosphotransferase, EC 2.7.1.1
   ATP + beta D-glucose → ADP + beta-D-glucose 6-phosphate + H+  (cytosol)
   Genes: UK5_RS09560 or WP_002288462.1
   MetaNetX MNXR5673

30. Phosphofructokinase, EC 2.7.1.11
   ATP + D-Tagatose 6-phosphate → ADP + H+ + D-Tagatose 1,6-biphosphate  (cytosol)
   Genes: ((UK5_RS09130 or pfkB [WP_002288484.1]) and unknown gene) or (pfkA [WP_002304759.1] or UK5_RS04455) or (UK5_RS13305 or UK5_RS11610 or UK5_RS12315) or ispE [WP_002296028.1] or (UK5_RS12175 or E6A31_RS02120 [WP_002286858.1])
   MetaNetX MNXR4173

31. Phosphoglycerate Mutase, EC 5.4.2.1, 5.4.2.11, 5.4.2.12
   D-Glycerate 2-phosphate ⇌ 3-Phospho-D-glycerate  (cytosol)
   Genes: 1158642.3.1193_33.peg or 1158642.3.1728_33.peg or 1158642.3.2279_33.peg
   Rhea 15904; KEGG R01518; MetaNetX MNXR102547